Pentose and glucuronate interconversions in Lentilactobacillus senioris DSM 24302 = JCM 17472
Subsystem of Lactobacillus senioris DSM 24302 = JCM 17472 (Tjmoutinho/Lactobacillus), a genome-scale metabolic model of Lentilactobacillus senioris DSM 24302 = JCM 17472. It holds 10 reactions and 16 genes.
The model file names no subsystems; reactions are grouped by the subsystem or pathway that their identifiers have in BiGG, VMH, KEGG or MetaCyc, so a group may be only a fragment of its pathway.

- ATP + D-Ribulose ⇌ ADP + H+ + D-Ribulose5-phosphate in the cytosol. ATP:D-ribulose 5-phosphotransferase (EC 2.7.1.16, 2.7.1.47), encoded by 1423802_._4_._peg_._1130 or 1423802_._4_._peg_._1483.
- Xylose ⇌ D-Lyxulose in the cytosol. D-xylose aldose-ketose-isomerase (EC 5.3.1.5), encoded by 1423802_._4_._peg_._1040 or 1423802_._4_._peg_._340.
- ATP + D-Lyxulose ⇌ ADP + H+ + D-Xylulose5-phosphate in the cytosol. ATP:D-xylulose 5-phosphotransferase (EC 2.7.1.17), encoded by 1423802_._4_._peg_._1039.
- L-ribulose-5-phosphate ⇌ D-Xylulose5-phosphate in the cytosol. L-ribulose-5-phosphate 4-epimerase (EC 5.1.3.4), encoded by 1423802_._4_._peg_._1129.
- UTP + Glucose-1-phosphate ⇌ PPi + UDP-glucose in the cytosol. UTP:alpha-D-glucose-1-phosphate uridylyltransferase (EC 2.7.7.9), encoded by 1423802_._4_._peg_._182.
- NADP + L-Lyxitol ⇌ NADPH + H+ + L-Arabinose in the cytosol. L-Arabitol:NADP+ 1-oxidoreductase (EC 1.1.1.21), encoded by 1423802_._4_._peg_._1027 or 1423802_._4_._peg_._1199 or 1423802_._4_._peg_._1481 or 1423802_._4_._peg_._1555.
- L-Arabinose ⇌ L-Ribulose in the cytosol. L-Arabinose aldose-ketose-isomerase (EC 5.3.1.4), encoded by 1423802_._4_._peg_._1128 or 1423802_._4_._peg_._1472.
- ATP + L-Ribulose ⇌ ADP + H+ + L-ribulose-5-phosphate in the cytosol. ATP:L-ribulose 5-phosphotransferase (EC 2.7.1.16), encoded by 1423802_._4_._peg_._1130.
- L-ribulose-5-phosphate ⇌ L-Xylulose 5-phosphate in the cytosol. L-ribulose-5-phosphate 3-epimerase (EC 5.-.-.-, 5.1.3.1, 5.1.3.22), encoded by 1423802_._4_._peg_._1132.
- L-Xylulose 1-phosphate ⇌ Glycerone-phosphate + Glycolaldehyde in the cytosol. L-xylulose 1-phosphate glycolaldehyde-lyase (glycerone-phosphate-forming) (EC 4.1.2.19), encoded by 1423802_._4_._peg_._1011 or 1423802_._4_._peg_._1407.

Genes: 1423802_._4_._peg_._1039, 1423802_._4_._peg_._1129, 1423802_._4_._peg_._1130, 1423802_._4_._peg_._1483, 1423802_._4_._peg_._1128, 1423802_._4_._peg_._1472, 1423802_._4_._peg_._1040, 1423802_._4_._peg_._340, 1423802_._4_._peg_._182, 1423802_._4_._peg_._1132, 1423802_._4_._peg_._1027, 1423802_._4_._peg_._1199, 1423802_._4_._peg_._1481, 1423802_._4_._peg_._1555, 1423802_._4_._peg_._1011, 1423802_._4_._peg_._1407